One subsystem of bin76.mdl (vicru93/Community-scale-metabolic-modelling-in-AD), a genome-scale metabolic model of an organism or community that the file does not name: 6 reactions and 6 genes.
The model file names no subsystems; reactions are grouped by the subsystem or pathway that their identifiers have in BiGG, VMH, KEGG or MetaCyc, so a group may be only a fragment of its pathway.

1. 5-methyltetrahydrofolate:NADP+ oxidoreductase, EC 1.5.1.20
   NADP + 5-Methyltetrahydrofolate <-> NADPH + H+ + 5-10-Methylenetetrahydrofolate  (cytosol)
   Genes: bin76.fa_assembly.RAST.CDS.1551_mRNA and bin76.fa_assembly.RAST.CDS.1551
   Rhea 19820; KEGG R01224; MetaNetX MNXR141868, MNXR101752

2. 5-methyltetrahydrofolate:NAD+ oxidoreductase, EC 1.5.1.20
   NAD + 5-Methyltetrahydrofolate <-> NADH + H+ + 5-10-Methylenetetrahydrofolate  (cytosol)
   Genes: bin76.fa_assembly.RAST.CDS.1551_mRNA and bin76.fa_assembly.RAST.CDS.1551
   Rhea 19824; KEGG R07168; MetaNetX MNXR142121, MNXR101751

3. S-Aminomethyldihydrolipoylprotein:(6S)-tetrahydrofolate aminomethyltransferase (ammonia-forming), EC 2.1.2.10
   H2O + 5-10-Methenyltetrahydrofolate <-> H+ + 5-Formyltetrahydrofolate  (cytosol)
   Genes: bin76.fa_assembly.RAST.CDS.1683 and bin76.fa_assembly.RAST.CDS.1683_mRNA
   KEGG R02300; MetaNetX MNXR99614

4. 5,6,7,8-Tetrahydrofolate:NADP+ oxidoreductase, EC 1.5.1.3
   NADP + Tetrahydrofolate <-> NADPH + H+ + Dihydrofolate  (cytosol)
   Genes: bin76.fa_assembly.RAST.CDS.605 and bin76.fa_assembly.RAST.CDS.605_mRNA
   Rhea 15012, 15011; KEGG R00939; MetaNetX MNXR139012

5. Dihydrofolate:NADP+ oxidoreductase, EC 1.5.1.3
   NADP + Dihydrofolate <-> NADPH + H+ + Folate  (cytosol)
   Genes: bin76.fa_assembly.RAST.CDS.605 and bin76.fa_assembly.RAST.CDS.605_mRNA
   Rhea 31106; KEGG R02236; MetaNetX MNXR97400

6. Formate:tetrahydrofolate ligase (ADP-forming), EC 6.3.4.3
   ATP + Formate + Tetrahydrofolate -> ADP + Phosphate + 10-Formyltetrahydrofolate  (cytosol)
   KEGG R00943; MetaNetX MNXR139016

Subsystem: One carbon pool by folate